Nitrogen cycle - Verticillium alfalfae
KEGG pathway val01310
Organism: Verticillium alfalfae (Eukaryotes > Fungi > Ascomycetes > Sordariomycetes)
Projected from a reference pathway through KEGG orthologs, so not all of it need apply to this organism.
Class: Pathway map

[Assimilatory nitrate reduction, nitrate => ammonia (module M00531, complete in this genome)]
Step 1: Nitrate => Nitrite. Nitrite + NAD+ + H2O <=> Nitrate + NADH + H+ (R00794, EC 1.7.1.1, 1.7.1.2). Catalysed by nitrate reductase (NAD(P)H): VDBG_00766, VDBG_06582. Alternatively: Nitrite + NADP+ + H2O <=> Nitrate + NADPH + H+ (R00796, EC 1.7.1.2, 1.7.1.3). Catalysed by nitrate reductase (NAD(P)H): VDBG_00766, VDBG_06582.
Step 2: Nitrite => Ammonia. Ammonia + 3 NAD+ + 2 H2O <=> Nitrite + 3 NADH + 3 H+ (R00787, EC 1.7.1.4). Catalysed by nitrite reductase (NAD(P)H): VDBG_08065. Alternatively: Ammonia + 3 NADP+ + 2 H2O <=> Nitrite + 3 NADPH + 3 H+ (R00789, EC 1.7.1.4). Catalysed by nitrite reductase (NAD(P)H): VDBG_08065.

[Modules complete in this genome]
* Assimilatory nitrate reduction, nitrate => ammonia (M00531)
